Transport reactions in Homo sapiens (part 12 of 19)
Subsystem of blankName (QuantitativeBiology/ai-hackathon-humangem), a genome-scale metabolic model of Homo sapiens. It holds 4157 reactions and 563 genes.

2359. MAR04962
   N-acetylglucosamine [lysosome] -> N-acetylglucosamine [cytosol]
   Evidence: PMID 3988731, 6706970, 7050120

2360. MAR04960
   N-acetylglucosamine [cytosol] <-> N-acetylglucosamine [endoplasmic reticulum]
   Evidence: PMID 3988731, 6706970, 7050120

2361. MAR04961
   N-acetylglucosamine [lysosome] <-> N-acetylglucosamine [endoplasmic reticulum]
   Evidence: PMID 3988731, 6706970, 7050120

2362. MAR05047
   Pi [lysosome] -> Pi [cytosol]
   Genes: SLC25A19
   Evidence: PMID 8691743

2363. MAR05048
   arginine [lysosome] -> arginine [cytosol]
   Genes: SLC36A1
   Evidence: PMID 17466261, 7718542, 10049700, 10072483, 10391915, 10574970, 11004451, 11311135, 11389679, 11557028, 11564694, 11742812, 11827462, 12117417, 12824232, 14574404, 14770310, 7690540, 9751058, 9759917, 12883891, 16288981, 1904693, 4424190, 6432599, 9868191, 15465786, 16082501

2364. MAR05049
   asparagine [lysosome] -> asparagine [cytosol]
   Genes: SLC36A1
   Evidence: PMID 11452978

2365. MAR05050
   aspartate [lysosome] -> aspartate [cytosol]
   Genes: SLC36A1

2366. MAR05051
   cysteine [lysosome] -> cysteine [cytosol]
   Genes: SLC36A1
   Evidence: PMID 911815

2367. MAR05052
   glutamine [lysosome] -> glutamine [cytosol]
   Genes: SLC36A1
   Evidence: PMID 11311135, 11742806, 15280038, 16785209, 9829974

2368. MAR05053
   glycine [lysosome] -> glycine [cytosol]
   Genes: SLC36A1
   Evidence: PMID 16171773, 911815

2369. MAR05054
   histidine [lysosome] -> histidine [cytosol]
   Genes: SLC36A1
   Evidence: PMID 14770310, 11004451, 15465786, 16082501, 17466261, 7718542, 10049700, 10072483, 10391915, 10574970, 11311135, 11389679, 11557028, 11564694, 11742812, 11827462, 12117417, 12824232, 14574404, 7690540, 9751058, 9759917, 12883891, 16288981, 1904693, 4424190, 6432599, 9868191

2370. MAR05055
   leucine [lysosome] -> leucine [cytosol]
   Genes: SLC36A1
   Evidence: PMID 911815, 12930836, 16288981

2371. MAR05056
   lysine [lysosome] -> lysine [cytosol]
   Genes: SLC36A1
   Evidence: PMID 17466261, 7718542, 10049700, 10072483, 10391915, 10574970, 11004451, 11311135, 11389679, 11557028, 11564694, 11742812, 11827462, 12117417, 12824232, 14574404, 14770310, 7690540, 9751058, 9759917, 12883891, 16288981, 1904693, 4424190, 6432599, 9868191, 15465786, 16082501

2372. MAR05057
   methionine [lysosome] -> methionine [cytosol]
   Genes: SLC36A1
   Evidence: PMID 12930836, 16288981, 911815, 10049700, 10574970, 11389679, 11557028, 11564694, 12824232, 14574404

2373. MAR05058
   phenylalanine [lysosome] -> phenylalanine [cytosol]
   Genes: SLC36A1
   Evidence: PMID 10049700, 10574970, 11389679, 11557028, 11564694, 12824232, 14574404

2374. MAR05059
   proline [lysosome] -> proline [cytosol]
   Genes: SLC36A1
   Evidence: PMID 11004451, 911815

2375. MAR05060
   serine [lysosome] -> serine [cytosol]
   Genes: SLC36A1
   Evidence: PMID 11004451, 911815

2376. MAR05061
   tryptophan [lysosome] -> tryptophan [cytosol]
   Genes: SLC36A1

2377. MAR05062
   tyrosine [lysosome] -> tyrosine [cytosol]
   Genes: OCA2 or SLC36A1
   Evidence: PMID 12930836, 16288981, 911815, 10049700, 10574970, 11389679, 11557028, 11564694, 12824232, 14574404

2378. MAR05063
   valine [lysosome] -> valine [cytosol]
   Genes: SLC36A1

2379. MAR05064
   alanine [lysosome] -> alanine [cytosol]
   Genes: SLC36A1
   Evidence: PMID 4684694, 911815

2380. MAR05065
   isoleucine [lysosome] -> isoleucine [cytosol]
   Genes: SLC36A1
   Evidence: PMID 11004451, 11078698, 11311135, 11742806, 16785209, 911815

2381. MAR05066
   threonine [lysosome] -> threonine [cytosol]
   Genes: SLC36A1
   Evidence: PMID 911815

2382. MAR05067
   glutamate [lysosome] -> glutamate [cytosol]
   Genes: SLC36A1

2383. MAR05226
   GM2A [cytosol] -> GM2A [lysosome]

2384. MAR05228
   apocytochrome-C [cytosol] -> apocytochrome-C [lysosome]

2385. MAR05230
   LPL [cytosol] -> LPL [lysosome]

2386. MAR07199
   [protein]-L-serine [cytosol] <-> [protein]-L-serine [lysosome]

2387. MAR07198
   [protein]-L-serine [lysosome] <-> [protein]-L-serine [endoplasmic reticulum]

2388. MAR07432
   [protein]-L-serine [Golgi apparatus] <-> [protein]-L-serine [lysosome]

2389. MAR07252
   D-xylose [lysosome] -> D-xylose [cytosol]

2390. MAR08867
   D-xylose [cytosol] <-> D-xylose [extracellular]
   Genes: SLC2A3

2391. MAR07283
   [protein]-L-asparagine [cytosol] <-> [protein]-L-asparagine [lysosome]

2392. MAR07284
   [protein]-L-asparagine [lysosome] <-> [protein]-L-asparagine [endoplasmic reticulum]

2393. MAR07430
   mannose [lysosome] -> mannose [cytosol]

2394. MAR04973
   mannose [cytosol] <-> mannose [extracellular]
   Genes: SLC2A3 or SLC2A1 or SLC2A2
   Evidence: PMID 12750891

2395. MAR04975
   mannose [extracellular] + Na+ [extracellular] -> mannose [cytosol] + Na+ [cytosol]
   Genes: SLC5A9

2396. MAR07470
   UDP-N-acetyl-D-galactosamine [cytosol] <-> UDP-N-acetyl-D-galactosamine [lysosome]

2397. MAR07710
   adenine [cytosol] <-> adenine [lysosome]
   Genes: SLC29A3

2398. MAR07711
   AMP [cytosol] <-> AMP [lysosome]

2399. MAR07720
   CMP [cytosol] <-> CMP [lysosome]

2400. MAR07724
   dTMP [cytosol] <-> dTMP [lysosome]

2401. MAR07730
   CoA [cytosol] <-> CoA [lysosome]

2402. MAR07732
   dephospho-CoA [cytosol] <-> dephospho-CoA [lysosome]

2403. MAR07762
   H2O2 [cytosol] <-> H2O2 [lysosome]

2404. MAR07799
   ATP [cytosol] + 3 H+ [cytosol] + H2O [cytosol] -> ADP [cytosol] + 4 H+ [lysosome] + Pi [cytosol]
   Genes: ATP6V0A1 or ATP6V1H or ATP6AP1 or ATP6V0A4 or TCIRG1 or ATP6V0B or ATP6V0D2 or ATP6V0D1 or ATP6V0A2 or ATP6V0C

2405. MAR07907
   de-Fuc form of PA6 [extracellular] -> de-Fuc form of PA6 [lysosome]

2406. MAR07927
   10-formyl-THF [cytosol] <-> 10-formyl-THF [lysosome]

2407. MAR08118
   pentaglutamyl-folate(DHF) [cytosol] -> pentaglutamyl-folate(DHF) [lysosome]

2408. MAR08131
   dihydrofolate [cytosol] <-> dihydrofolate [lysosome]

2409. MAR08196
   beta-GalNAc-globoside [cytosol] <-> beta-GalNAc-globoside [lysosome]

2410. MAR08200
   alpha-GalNAc-globoside [cytosol] <-> alpha-GalNAc-globoside [lysosome]

2411. MAR08203
   globoside [cytosol] <-> globoside [lysosome]

2412. MAR08208
   sulfatide galactocerebroside [cytosol] <-> sulfatide galactocerebroside [lysosome]

2413. MAR08216
   digalactosylceramide [cytosol] <-> digalactosylceramide [lysosome]

2414. MAR08370
   N-acetylgalactosamine [lysosome] -> N-acetylgalactosamine [cytosol]

2415. MAR08193
   N-acetylgalactosamine [cytosol] <-> N-acetylgalactosamine [Golgi apparatus]

2416. N-Acetylgalactosamine Export
   N-acetylgalactosamine [cytosol] -> N-acetylgalactosamine [extracellular]
   Evidence: PMID 25901891

2417. MAR08491
   dAMP [cytosol] <-> dAMP [lysosome]

2418. MAR08588
   maltose [cytosol] <-> maltose [lysosome]

2419. MAR08590
   maltotriose [cytosol] <-> maltotriose [lysosome]

2420. MAR08753
   methanol [cytosol] <-> methanol [lysosome]

2421. MAR08765
   galactose [lysosome] -> galactose [cytosol]

2422. MAR04858
   galactose [cytosol] <-> galactose [extracellular]
   Genes: SLC2A3 or SLC2A1 or SLC2A8 or SLC2A2 or SLC2A10
   Evidence: PMID 11780753, 11882499, 12750891, 16669350, 1701966, 3399500

2423. MAR08876
   galactose [extracellular] + Na+ [extracellular] -> galactose [cytosol] + Na+ [cytosol]
   Genes: SLC5A9

2424. D-Galactose Transport via Proton Symport, EC 2.4.1.92
   galactose [extracellular] + 2 H+ [extracellular] <-> galactose [cytosol] + 2 H+ [cytosol]
   Genes: SLC5A1
   Evidence: PMID 11024018, 11034615, 12748858, 2490366, 8063771

2425. MAR08877
   galactose [extracellular] + 2 Na+ [extracellular] -> galactose [cytosol] + 2 Na+ [cytosol]
   Genes: SLC5A1

2426. MAR08858
   UDP [cytosol] <-> UDP [lysosome]

2427. MAR08875
   6-deoxy-L-galactose [lysosome] -> 6-deoxy-L-galactose [cytosol]

2428. MAR08885
   glucose [lysosome] -> glucose [cytosol]

2429. MAR05029
   glucose [cytosol] <-> glucose [extracellular]
   Genes: SLC2A3 or SLC2A9 or SLC2A1 or SLC2A11 or SLC2A8 or SLC2A5 or SLC2A12 or SLC2A6 or SLC2A2 or SLC2A14 or SLC2A4 or SLC2A7 or SLC2A10
   Evidence: PMID 11780753, 11780754, 11882499, 16314530, 16669350, 9770484

2430. MAR05450
   glucose [extracellular] + Na+ [extracellular] -> glucose [cytosol] + Na+ [cytosol]
   Genes: SLC5A9 or SLC5A2 or SLC5A12 or SLC5A10 or SLC5A11
   Evidence: PMID 12748858

2431. MAR07675
   glucose [cytosol] <-> glucose [Golgi apparatus]
   Genes: SLC2A1

2432. MAR05027
   glucose [cytosol] <-> glucose [endoplasmic reticulum]
   Genes: SLC2A1
   Evidence: PMID 11780753, 11780754, 11882499, 16314530, 16669350, 9770484

2433. Glucose Transport via Membrane Vesicle, EC 3.2.1.31
   glucose [endoplasmic reticulum] -> glucose [extracellular]
   Evidence: PMID 11882499

2434. MAR08884
   glucose [extracellular] + 2 Na+ [extracellular] -> glucose [cytosol] + 2 Na+ [cytosol]
   Genes: SLC5A1

2435. Transport of D-Glucose  via Proton Symport, EC 3.2.1.50
   glucose [extracellular] + 2 H+ [extracellular] <-> glucose [cytosol] + 2 H+ [cytosol]
   Genes: SLC5A1
   Evidence: PMID 11024018, 11034615, 12748858, 2490366, 8063771

2436. MAR08908
   H+ [cytosol] + L-iduronic acid [cytosol] <-> H+ [lysosome] + L-iduronic acid [lysosome]
   Genes: SLC17A5

2437. MAR09672
   fatty acid pool [lysosome] -> fatty acid pool [cytosol]

2438. MAR08720
   fatty acid pool [cytosol] -> fatty acid pool [extracellular]

2439. fatty acid pool transport (Cytosol to Peroxisome)
   fatty acid pool [cytosol] <-> fatty acid pool [peroxisome]

2440. MAR00612
   CDP-diacylglycerol-LD-PI pool [lysosome] -> CDP-diacylglycerol-LD-PI pool [endoplasmic reticulum]

2441. MAR05248
   TAG-LD pool [lysosome] -> TAG-LD pool [endoplasmic reticulum]
   Evidence: PMID 10856719

2442. MAR00664
   TAG-LD pool [cytosol] <-> TAG-LD pool [endoplasmic reticulum]
   Genes: DAGLA or DAGLB
   Evidence: PMID 10856719

2443. MAR05250
   PI pool [lysosome] -> PI pool [endoplasmic reticulum]

2444. MAR00467
   PI pool [cytosol] <-> PI pool [endoplasmic reticulum]

2445. MAR05251
   PC-LD pool [lysosome] -> PC-LD pool [endoplasmic reticulum]

2446. MAR00461
   PC-LD pool [cytosol] <-> PC-LD pool [endoplasmic reticulum]
   Genes: PCTP

2447. MAR05252
   PE-LD pool [lysosome] -> PE-LD pool [endoplasmic reticulum]

2448. Transport of Lysophosphatidylethanolamine
   2 PE-LD pool [cytosol] <-> 2 PE-LD pool [endoplasmic reticulum]
   Genes: FABP1
   Evidence: PMID 9555061, 18511927, 9054409, 9082452, 19019918
   Note: https://doi.org/doi:10.7282/T3VX0GPX

2449. MAR05253
   PS-LD pool [lysosome] -> PS-LD pool [endoplasmic reticulum]

2450. MAR00466
   PS-LD pool [cytosol] <-> PS-LD pool [endoplasmic reticulum]

2451. MAR05255
   2-lysolecithin pool [lysosome] -> 2-lysolecithin pool [endoplasmic reticulum]

2452. MAR00462
   2-lysolecithin pool [cytosol] <-> 2-lysolecithin pool [endoplasmic reticulum]

2453. MAR09738
   (10Z)-heptadecenoic acid [lysosome] -> (10Z)-heptadecenoic acid [cytosol]

2454. MAR09739
   (11Z,14Z)-eicosadienoic acid [lysosome] -> (11Z,14Z)-eicosadienoic acid [cytosol]

2455. MAR09740
   (11Z,14Z,17Z)-eicosatrienoic acid [lysosome] -> (11Z,14Z,17Z)-eicosatrienoic acid [cytosol]

2456. MAR09741
   (13Z)-eicosenoic acid [lysosome] -> (13Z)-eicosenoic acid [cytosol]

2457. MAR09742
   (13Z)-octadecenoic acid [lysosome] -> (13Z)-octadecenoic acid [cytosol]

2458. MAR09743
   (13Z,16Z)-docosadienoic acid [lysosome] -> (13Z,16Z)-docosadienoic acid [cytosol]

2459. MAR09744
   (4Z,7Z,10Z,13Z,16Z)-DPA [lysosome] -> (4Z,7Z,10Z,13Z,16Z)-DPA [cytosol]

2460. MAR09745
   (6Z,9Z)-octadecadienoic acid [lysosome] -> (6Z,9Z)-octadecadienoic acid [cytosol]

2461. MAR09746
   (6Z,9Z,12Z,15Z,18Z)-TPA [lysosome] -> (6Z,9Z,12Z,15Z,18Z)-TPA [cytosol]

2462. MAR09747
   (6Z,9Z,12Z,15Z,18Z,21Z)-THA [lysosome] -> (6Z,9Z,12Z,15Z,18Z,21Z)-THA [cytosol]

2463. MAR09748
   (7Z)-octadecenoic acid [lysosome] -> (7Z)-octadecenoic acid [cytosol]

2464. MAR09749
   (7Z)-tetradecenoic acid [lysosome] -> (7Z)-tetradecenoic acid [cytosol]

2465. MAR09750
   (9E)-tetradecenoic acid [lysosome] -> (9E)-tetradecenoic acid [cytosol]

2466. MAR09751
   (9Z,12Z,15Z,18Z)-TTA [lysosome] -> (9Z,12Z,15Z,18Z)-TTA [cytosol]

2467. MAR09752
   (9Z,12Z,15Z,18Z,21Z)-TPA [lysosome] -> (9Z,12Z,15Z,18Z,21Z)-TPA [cytosol]

2468. MAR09753
   10,13,16,19-docosatetraenoic acid [lysosome] -> 10,13,16,19-docosatetraenoic acid [cytosol]

2469. MAR09754
   10,13,16-docosatriynoic acid [lysosome] -> 10,13,16-docosatriynoic acid [cytosol]

2470. MAR09755
   12,15,18,21-tetracosatetraenoic acid [lysosome] -> 12,15,18,21-tetracosatetraenoic acid [cytosol]

2471. MAR09756
   13,16,19-docosatrienoic acid [lysosome] -> 13,16,19-docosatrienoic acid [cytosol]

2472. MAR09757
   7-palmitoleic acid [lysosome] -> 7-palmitoleic acid [cytosol]

2473. MAR09758
   8,11-eicosadienoic acid [lysosome] -> 8,11-eicosadienoic acid [cytosol]

2474. MAR09759
   9-eicosenoic acid [lysosome] -> 9-eicosenoic acid [cytosol]

2475. MAR09760
   9-heptadecylenic acid [lysosome] -> 9-heptadecylenic acid [cytosol]

2476. MAR09761
   adrenic acid [lysosome] -> adrenic acid [cytosol]

2477. MAR09762
   arachidonate [lysosome] -> arachidonate [cytosol]

2478. MAR09763
   behenic acid [lysosome] -> behenic acid [cytosol]

2479. MAR09764
   cerotic acid [lysosome] -> cerotic acid [cytosol]

2480. MAR09765
   cis-cetoleic acid [lysosome] -> cis-cetoleic acid [cytosol]

2481. MAR09766
   cis-erucic acid [lysosome] -> cis-erucic acid [cytosol]

2482. MAR09767
   cis-gondoic acid [lysosome] -> cis-gondoic acid [cytosol]

2483. MAR09768
   cis-vaccenic acid [lysosome] -> cis-vaccenic acid [cytosol]

2484. MAR09769
   DHA [lysosome] -> DHA [cytosol]

2485. MAR09770
   dihomo-gamma-linolenate [lysosome] -> dihomo-gamma-linolenate [cytosol]

2486. MAR09771
   DPA [lysosome] -> DPA [cytosol]

2487. MAR09772
   eicosanoate [lysosome] -> eicosanoate [cytosol]

2488. MAR09773
   elaidate [lysosome] -> elaidate [cytosol]

2489. MAR09774
   EPA [lysosome] -> EPA [cytosol]

2490. MAR09775
   gamma-linolenate [lysosome] -> gamma-linolenate [cytosol]

2491. MAR09776
   heneicosanoic acid [lysosome] -> heneicosanoic acid [cytosol]

2492. MAR09777
   lauric acid [lysosome] -> lauric acid [cytosol]

2493. MAR09778
   lignocerate [lysosome] -> lignocerate [cytosol]

2494. MAR09779
   linoleate [lysosome] -> linoleate [cytosol]

2495. MAR09780
   linolenate [lysosome] -> linolenate [cytosol]

2496. MAR09781
   margaric acid [lysosome] -> margaric acid [cytosol]

2497. MAR09782
   mead acid [lysosome] -> mead acid [cytosol]

2498. MAR09783
   myristic acid [lysosome] -> myristic acid [cytosol]

2499. MAR09784
   nervonic acid [lysosome] -> nervonic acid [cytosol]

2500. MAR00339
   ATP [cytosol] + H2O [cytosol] + nervonic acid [cytosol] -> ADP [cytosol] + H+ [cytosol] + nervonic acid [extracellular] + Pi [cytosol]
   Genes: ABCA1

2501. MAR00336
   nervonic acid [extracellular] -> nervonic acid [cytosol]
   Genes: SLC27A6 or FABP3 or SLC27A1 or CD36 or SLC27A3 or FABP2 or FABP1 or FABP7 or FABP5 or SLC27A4 or FABP6 or FABP4 or FABP12 or FABP9

2502. MAR08947, EC 6.2.1.-
   Na+ [extracellular] + nervonic acid [extracellular] -> Na+ [cytosol] + nervonic acid [cytosol]
   Genes: SLC27A6 or SLC27A1 or SLC27A3 or SLC27A4

2503. Transport of 15-Tetracosenoate, Diffusion
   ATP [cytosol] + H2O [cytosol] + nervonic acid [extracellular] -> ADP [cytosol] + H+ [cytosol] + nervonic acid [cytosol] + Pi [cytosol]
   Genes: SLC27A5 or SLC27A6 or SLC27A1 or SLC27A2 or SLC27A3 or SLC27A4
   Evidence: PMID 16868315, 17901542, 16357361, 17495600

2504. MAR09785
   nonadecylic acid [lysosome] -> nonadecylic acid [cytosol]

2505. MAR00281
   ATP [cytosol] + H2O [cytosol] + nonadecylic acid [cytosol] -> ADP [cytosol] + H+ [cytosol] + nonadecylic acid [extracellular] + Pi [cytosol]
   Genes: ABCA1

2506. MAR00278
   nonadecylic acid [extracellular] -> nonadecylic acid [cytosol]
   Genes: SLC27A6 or FABP3 or SLC27A1 or CD36 or SLC27A3 or FABP2 or FABP1 or FABP7 or FABP5 or SLC27A4 or FABP6 or FABP4 or FABP12 or FABP9

2507. MAR09786
   oleate [lysosome] -> oleate [cytosol]

2508. MAR00265
   ATP [cytosol] + H2O [cytosol] + oleate [cytosol] -> ADP [cytosol] + H+ [cytosol] + oleate [extracellular] + Pi [cytosol]
   Genes: ABCA1
   Evidence: PMID 16858612

2509. MAR00262
   oleate [extracellular] -> oleate [cytosol]
   Genes: SLC27A6 or FABP3 or SLC27A1 or CD36 or SLC27A3 or FABP2 or FABP1 or FABP7 or FABP5 or SLC27A4 or FABP6 or FABP4 or FABP12 or FABP9
   Evidence: PMID 12883891, 12856180, 11023036, 1554704, 18021224, 4553030, 793184, 8725559, 8781017, 12739169

2510. MAR08940, EC 6.2.1.-
   Na+ [extracellular] + oleate [extracellular] -> Na+ [cytosol] + oleate [cytosol]
   Genes: SLC27A6 or SLC27A1 or SLC27A3 or SLC27A4

2511. Uptake of Octadecenoate
   ATP [cytosol] + CoA [cytosol] + oleate [extracellular] -> AMP [cytosol] + oleoyl-CoA [cytosol] + PPi [cytosol]
   Genes: SLC27A4
   Evidence: PMID 10518211, 20086080, 12856180, 26635907

2512. Fatty Acid Intracellular Transport
   oleoyl-CoA [cytosol] <-> oleoyl-CoA [peroxisome]

2513. Postulated Transport Reaction, EC 2.3.1.86
   oleoyl-CoA [cytosol] <-> oleoyl-CoA [mitochondria]

2514. MAR09787
   omega-3-arachidonic acid [lysosome] -> omega-3-arachidonic acid [cytosol]

2515. MAR00359
   ATP [cytosol] + H2O [cytosol] + omega-3-arachidonic acid [cytosol] -> ADP [cytosol] + H+ [cytosol] + omega-3-arachidonic acid [extracellular] + Pi [cytosol]
   Genes: ABCA1

2516. MAR00356
   omega-3-arachidonic acid [extracellular] -> omega-3-arachidonic acid [cytosol]
   Genes: SLC27A6 or FABP3 or SLC27A1 or CD36 or SLC27A3 or FABP2 or FABP1 or FABP7 or FABP5 or SLC27A4 or FABP6 or FABP4 or FABP12 or FABP9

2517. MAR09788
   palmitate [lysosome] -> palmitate [cytosol]

2518. MAR09789
   palmitolate [lysosome] -> palmitolate [cytosol]

2519. MAR09790
   pentadecylic acid [lysosome] -> pentadecylic acid [cytosol]

2520. MAR00215
   ATP [cytosol] + H2O [cytosol] + pentadecylic acid [cytosol] -> ADP [cytosol] + H+ [cytosol] + pentadecylic acid [extracellular] + Pi [cytosol]
   Genes: ABCA1

2521. MAR00212
   pentadecylic acid [extracellular] -> pentadecylic acid [cytosol]
   Genes: SLC27A6 or FABP3 or SLC27A1 or CD36 or SLC27A3 or FABP2 or FABP1 or FABP7 or FABP5 or SLC27A4 or FABP6 or FABP4 or FABP12 or FABP9

2522. MAR09791
   physeteric acid [lysosome] -> physeteric acid [cytosol]

2523. MAR00211
   ATP [cytosol] + H2O [cytosol] + physeteric acid [cytosol] -> ADP [cytosol] + H+ [cytosol] + physeteric acid [extracellular] + Pi [cytosol]
   Genes: ABCA1

2524. MAR00208
   physeteric acid [extracellular] -> physeteric acid [cytosol]
   Genes: SLC27A6 or FABP3 or SLC27A1 or CD36 or SLC27A3 or FABP2 or FABP1 or FABP7 or FABP5 or SLC27A4 or FABP6 or FABP4 or FABP12 or FABP9

2525. MAR09792
   stearate [lysosome] -> stearate [cytosol]

2526. MAR00253
   ATP [cytosol] + H2O [cytosol] + stearate [cytosol] -> ADP [cytosol] + H+ [cytosol] + Pi [cytosol] + stearate [extracellular]
   Genes: ABCA1
   Evidence: PMID 16858612

2527. MAR00248
   stearate [extracellular] -> stearate [cytosol]
   Genes: SLC27A6 or FABP3 or SLC27A1 or CD36 or SLC27A3 or FABP2 or FABP1 or FABP7 or FABP5 or SLC27A4 or FABP6 or FABP4 or FABP12 or FABP9
   Evidence: PMID 12883891, 12856180, 11023036, 1554704, 18021224, 4553030, 793184, 8725559, 8781017, 12739169

2528. MAR08941, EC 6.2.1.-
   Na+ [extracellular] + stearate [extracellular] -> Na+ [cytosol] + stearate [cytosol]
   Genes: SLC27A6 or SLC27A1 or SLC27A3 or SLC27A4

2529. Uptake of Octadecanoate (N-C18:0)
   ATP [cytosol] + CoA [cytosol] + stearate [extracellular] -> AMP [cytosol] + PPi [cytosol] + stearoyl-CoA [cytosol]
   Evidence: PMID 10518211, 20086080, 12856180, 26635907

2530. Fatty Acid Intracellular Transport, EC 2.4.99.7
   stearoyl-CoA [cytosol] <-> stearoyl-CoA [peroxisome]

2531. Transport of Stearoyl Coenzyme A from Cytosol to Peroxisomes
   ATP [cytosol] + H2O [cytosol] + stearoyl-CoA [cytosol] -> ADP [cytosol] + H+ [cytosol] + Pi [cytosol] + stearoyl-CoA [peroxisome]
   Genes: ABCD1
   Evidence: PMID 10856709, 9063439, 11257506

2532. MAR09793
   stearidonic acid [lysosome] -> stearidonic acid [cytosol]
   Genes: SLC27A5

2533. MAR00355
   ATP [cytosol] + H2O [cytosol] + stearidonic acid [cytosol] -> ADP [cytosol] + H+ [cytosol] + Pi [cytosol] + stearidonic acid [extracellular]
   Genes: ABCA1

2534. MAR00352
   stearidonic acid [extracellular] -> stearidonic acid [cytosol]
   Genes: SLC27A6 or FABP3 or SLC27A1 or CD36 or SLC27A3 or FABP2 or FABP1 or FABP7 or FABP5 or SLC27A4 or FABP6 or FABP4 or FABP12 or FABP9

2535. MAR09794
   tricosanoic acid [lysosome] -> tricosanoic acid [cytosol]

2536. MAR00329
   ATP [cytosol] + H2O [cytosol] + tricosanoic acid [cytosol] -> ADP [cytosol] + H+ [cytosol] + Pi [cytosol] + tricosanoic acid [extracellular]
   Genes: ABCA1

2537. MAR00326
   tricosanoic acid [extracellular] -> tricosanoic acid [cytosol]
   Genes: SLC27A6 or FABP3 or SLC27A1 or CD36 or SLC27A3 or FABP2 or FABP1 or FABP7 or FABP5 or SLC27A4 or FABP6 or FABP4 or FABP12 or FABP9

2538. MAR09795
   tridecylic acid [lysosome] -> tridecylic acid [cytosol]

2539. MAR00194
   ATP [cytosol] + H2O [cytosol] + tridecylic acid [cytosol] -> ADP [cytosol] + H+ [cytosol] + Pi [cytosol] + tridecylic acid [extracellular]
   Genes: ABCA1

2540. MAR00191
   tridecylic acid [extracellular] -> tridecylic acid [cytosol]
   Genes: SLC27A6 or FABP3 or SLC27A1 or CD36 or SLC27A3 or FABP2 or FABP1 or FABP7 or FABP5 or SLC27A4 or FABP6 or FABP4 or FABP12 or FABP9

2541. MAR09796
   ximenic acid [lysosome] -> ximenic acid [cytosol]

2542. MAR00347
   ATP [cytosol] + H2O [cytosol] + ximenic acid [cytosol] -> ADP [cytosol] + H+ [cytosol] + Pi [cytosol] + ximenic acid [extracellular]
   Genes: ABCA1

2543. MAR00344
   ximenic acid [extracellular] -> ximenic acid [cytosol]
   Genes: SLC27A6 or FABP3 or SLC27A1 or CD36 or SLC27A3 or FABP2 or FABP1 or FABP7 or FABP5 or SLC27A4 or FABP6 or FABP4 or FABP12 or FABP9

2544. MAR00652
   CDP-ethanolamine [cytosol] <-> CDP-ethanolamine [Golgi apparatus]

2545. MAR00717
   CMP [cytosol] <-> CMP [Golgi apparatus]

2546. MAR00731
   ceramide pool [cytosol] -> ceramide pool [Golgi apparatus]
   Genes: CERT1

2547. MAR00732
   CoA [cytosol] <-> CoA [Golgi apparatus]

2548. MAR04892
   H2O [cytosol] <-> H2O [Golgi apparatus]

2549. MAR04902
   O2 [cytosol] <-> O2 [Golgi apparatus]

2550. MAR04955
   disialyl-T antigen [Golgi apparatus] -> disialyl-T antigen [cytosol]

2551. MAR07173
   disialyl-T antigen [cytosol] <-> disialyl-T antigen [extracellular]

2552. MAR06577
   PI pool [cytosol] <-> PI pool [Golgi apparatus]

2553. MAR06578
   ATP [cytosol] <-> ATP [Golgi apparatus]
   Genes: ARCN1 or COPE or COPB1 or COPG2 or COPG1 or COPB2

2554. MAR07201
   Xyl-L-Ser-[protein] [endoplasmic reticulum] -> Xyl-L-Ser-[protein] [Golgi apparatus]

2555. MAR07431
   [protein]-L-serine [cytosol] <-> [protein]-L-serine [Golgi apparatus]

2556. MAR07435
   UDP-N-acetylglucosamine [cytosol] -> UDP-N-acetylglucosamine [Golgi apparatus]

2557. MAR07437
   sialyl-Tn antigen [Golgi apparatus] -> sialyl-Tn antigen [cytosol]

2558. MAR07184
   sialyl-Tn antigen [cytosol] <-> sialyl-Tn antigen [extracellular]

2559. MAR07693
   CMP [Golgi apparatus] + CMP-N-acetylneuraminate [cytosol] <-> CMP [cytosol] + CMP-N-acetylneuraminate [Golgi apparatus]
   Genes: SLC35A1

2560. MAR07694
   H+ [cytosol] + K+ [Golgi apparatus] <-> H+ [Golgi apparatus] + K+ [cytosol]
   Genes: SLC9A7 or SLC9A8

2561. MAR07695
   H+ [cytosol] + Na+ [Golgi apparatus] <-> H+ [Golgi apparatus] + Na+ [cytosol]
   Genes: SLC9A7 or SLC9A8

2562. MAR07740
   PAPS [cytosol] <-> PAPS [Golgi apparatus]
   Genes: SLC35B2

2563. MAR07743
   GDP [cytosol] + H+ [cytosol] <-> GDP [Golgi apparatus] + H+ [Golgi apparatus]
   Genes: KPNA6 or XPO7 or XPO6

2564. MAR07793
   H+ [cytosol] <-> H+ [Golgi apparatus]

2565. MAR08084
   cGMP [cytosol] <-> cGMP [Golgi apparatus]

2566. MAR08086
   cAMP [cytosol] <-> cAMP [Golgi apparatus]

2567. MAR08153
   gal-glcnac-gal-globoside [cytosol] <-> gal-glcnac-gal-globoside [Golgi apparatus]

2568. MAR08157
   sialyl(1,3)-sialyl(2,6)-galactosylgloboside [cytosol] <-> sialyl(1,3)-sialyl(2,6)-galactosylgloboside [Golgi apparatus]

2569. MAR08160
   sialyl(2,3)-sialyl(2,6)-galactosylgloboside [cytosol] <-> sialyl(2,3)-sialyl(2,6)-galactosylgloboside [Golgi apparatus]

2570. MAR08163
   disialylgalactosylgloboside [cytosol] <-> disialylgalactosylgloboside [Golgi apparatus]

2571. MAR08195
   beta-GalNAc-globoside [cytosol] <-> beta-GalNAc-globoside [Golgi apparatus]

2572. MAR08199
   alpha-GalNAc-globoside [cytosol] <-> alpha-GalNAc-globoside [Golgi apparatus]

2573. MAR08205
   D-galactosyl-N-acylsphingosine [cytosol] <-> D-galactosyl-N-acylsphingosine [Golgi apparatus]

2574. MAR08207
   sulfatide galactocerebroside [cytosol] <-> sulfatide galactocerebroside [Golgi apparatus]

2575. MAR08213
   digalactosylceramidesulfate [cytosol] <-> digalactosylceramidesulfate [Golgi apparatus]

2576. MAR08215
   digalactosylceramide [cytosol] <-> digalactosylceramide [Golgi apparatus]

2577. MAR08222
   fucosyl-galactosylgloboside [cytosol] <-> fucosyl-galactosylgloboside [Golgi apparatus]

2578. MAR08230
   9-O-acetylated-GD3 [cytosol] <-> 9-O-acetylated-GD3 [Golgi apparatus]

2579. MAR08232
   9-O-acetylated-GT3 [cytosol] <-> 9-O-acetylated-GT3 [Golgi apparatus]

2580. MAR08241
   SM pool [cytosol] <-> SM pool [Golgi apparatus]

2581. Vesicle Transport of Sphingomyelin from Golgi to Extracellular
   SM pool [Golgi apparatus] -> SM pool [extracellular]

2582. Endocytosis of Sphingomyelin
   ATP [lysosome] + H2O [lysosome] + SM pool [extracellular] -> ADP [lysosome] + H+ [lysosome] + Pi [lysosome] + SM pool [lysosome]

2583. MAR08252
   galgalgalthcrm heparan sulfate [cytosol] <-> galgalgalthcrm heparan sulfate [Golgi apparatus]

2584. MAR08265
   fucacgalfucgalacglcgalgluside heparan sulfate [cytosol] <-> fucacgalfucgalacglcgalgluside heparan sulfate [Golgi apparatus]

2585. MAR08269
   fucgalfucgalacglcgalgluside heparan sulfate [cytosol] <-> fucgalfucgalacglcgalgluside heparan sulfate [Golgi apparatus]

2586. MAR08272
   glycolipid [cytosol] <-> glycolipid [Golgi apparatus]

2587. MAR08282
   galfuc12gal14acglcgalgluside heparan sulfate [cytosol] <-> galfuc12gal14acglcgalgluside heparan sulfate [Golgi apparatus]

2588. MAR08289
   type III A glycolipid [cytosol] <-> type III A glycolipid [Golgi apparatus]

2589. MAR08296
   type IIIAb [cytosol] <-> type IIIAb [Golgi apparatus]

2590. MAR08299
   galfucgalacglcgal14acglcgalgluside heparan sulfate [cytosol] <-> galfucgalacglcgal14acglcgalgluside heparan sulfate [Golgi apparatus]

2591. Blood Group Intracellular Transport, EC 3.2.1.23
   galfucgalacglcgal14acglcgalgluside heparan sulfate [Golgi apparatus] <-> G00083 [cytosol]

2592. MAR09646
   G00083 [cytosol] <-> G00083 [extracellular]

2593. MAR08303
   galgalfucfucgalacglcgalacglcgal14acglcgalgluside heparan sulfate [cytosol] <-> galgalfucfucgalacglcgalacglcgal14acglcgalgluside heparan sulfate [Golgi apparatus]

2594. MAR08310
   fucfucfucgalacglc13galacglcgal14acglcgalgluside heparan sulfate [cytosol] <-> fucfucfucgalacglc13galacglcgal14acglcgalgluside heparan sulfate [Golgi apparatus]

2595. MAR08312
   fucfuc132galacglcgal14acglcgalgluside heparan sulfate [cytosol] <-> fucfuc132galacglcgal14acglcgalgluside heparan sulfate [Golgi apparatus]

2596. MAR08314
   fucfucfucgalacglcgal14acglcgalgluside heparan sulfate [cytosol] <-> fucfucfucgalacglcgal14acglcgalgluside heparan sulfate [Golgi apparatus]

2597. MAR08320
   IV3Neu5Ac,III4Fuc-Lc4Cer [cytosol] <-> IV3Neu5Ac,III4Fuc-Lc4Cer [Golgi apparatus]

2598. MAR08323
   lacto-N-fucopentaosyl-III-ceramide [cytosol] <-> lacto-N-fucopentaosyl-III-ceramide [Golgi apparatus]

2599. MAR08328
   3,8-LD1 [cytosol] <-> 3,8-LD1 [Golgi apparatus]

2600. MAR08335
   III3Fuc-nLc6Cer [cytosol] <-> III3Fuc-nLc6Cer [Golgi apparatus]

2601. MAR08338
   VI3NeuAc-nLc6Cer [cytosol] <-> VI3NeuAc-nLc6Cer [Golgi apparatus]

2602. MAR08673
   CO2 [cytosol] <-> CO2 [Golgi apparatus]

2603. MAR08793
   PAP [Golgi apparatus] -> PAP [cytosol]

2604. MAR08834
   Pi [Golgi apparatus] -> Pi [cytosol]

2605. MAR08856
   UDP-galactose [cytosol] -> UDP-galactose [Golgi apparatus]

2606. MAR08874
   IV3NeuAc,III3Fuc-nLc4Cer [cytosol] <-> IV3NeuAc,III3Fuc-nLc4Cer [Golgi apparatus]

2607. MAR08880
   GD1beta [cytosol] <-> GD1beta [Golgi apparatus]

2608. MAR08882
   GD1c [cytosol] <-> GD1c [Golgi apparatus]

2609. MAR08895
   GP1calpha [cytosol] <-> GP1calpha [Golgi apparatus]

2610. MAR08897
   GP1c [cytosol] <-> GP1c [Golgi apparatus]

2611. MAR08900
   GQ1balpha [cytosol] <-> GQ1balpha [Golgi apparatus]

2612. MAR08902
   GQ1b [cytosol] <-> GQ1b [Golgi apparatus]

2613. MAR08904
   GT1a [cytosol] <-> GT1a [Golgi apparatus]

2614. MAR08920
   mannose [Golgi apparatus] -> mannose [cytosol]

2615. MAR09664
   1,2-diacylglycerol-LD-TAG pool [Golgi apparatus] -> 1,2-diacylglycerol-LD-TAG pool [cytosol]

2616. MAR09665
   AMP [Golgi apparatus] <-> AMP [cytosol]

2617. MAR09666
   phosphatidate-LD-PC pool [Golgi apparatus] -> phosphatidate-LD-PC pool [cytosol]

2618. phosphatidate-LD-PC pool transport(Cytosol to Mitochondria)
   phosphatidate-LD-PC pool [cytosol] <-> phosphatidate-LD-PC pool [mitochondria]

2619. MAR09667
   n5m2masn [Golgi apparatus] <-> n5m2masn [cytosol]

2620. MAR09648
   n5m2masn [cytosol] <-> n5m2masn [extracellular]

2621. MAR09668
   glcnac-alpha-1,4-core 2 [Golgi apparatus] <-> glcnac-alpha-1,4-core 2 [cytosol]

2622. MAR09655
   glcnac-alpha-1,4-core 2 [cytosol] <-> glcnac-alpha-1,4-core 2 [extracellular]

2623. MAR09669
   core 5 [Golgi apparatus] <-> core 5 [cytosol]

2624. MAR09660
   core 5 [cytosol] <-> core 5 [extracellular]

2625. MAR09670
   core 7 [Golgi apparatus] <-> core 7 [cytosol]

2626. MAR09661
   core 7 [cytosol] <-> core 7 [extracellular]

2627. MAR09671
   core 8 [Golgi apparatus] <-> core 8 [cytosol]

2628. MAR09662
   core 8 [cytosol] <-> core 8 [extracellular]

2629. MAR07182
   G00032 [Golgi apparatus] -> G00032 [extracellular]

2630. MAR07330
   G00022 [Golgi apparatus] -> G00022 [extracellular]

2631. MAR04313
   D-glucitol [cytosol] <-> D-glucitol [Golgi apparatus]
   Genes: ARCN1 or COPE or COPB1 or COPG2 or COPG1 or COPB2

2632. MAR07307
   (alpha-D-mannosyl)8-beta-D-mannosyl-diacetylchitobiosyl-L-asparagine (protein) [endoplasmic reticulum] -> (alpha-D-mannosyl)8-beta-D-mannosyl-diacetylchitobiosyl-L-asparagine (protein) [Golgi apparatus]

2633. MAR01809
   5beta-cholestan-3alpha,7alpha,12alpha-triol [cytosol] <-> 5beta-cholestan-3alpha,7alpha,12alpha-triol [endoplasmic reticulum]

2634. MAR00730
   ceramide pool [cytosol] <-> ceramide pool [endoplasmic reticulum]
   Genes: CERT1 or VAPB or CSNK1G2 or PPM1L or PRKD1
   Evidence: PMID 10856719

2635. MAR00768
   glucosylceramide pool [cytosol] -> glucosylceramide pool [endoplasmic reticulum]
   Genes: CERT1
   Evidence: PMID 10856719

2636. MAR00966
   5(S)-HETE [cytosol] -> 5(S)-HETE [endoplasmic reticulum]

2637. MAR01035
   GSH [cytosol] <-> GSH [endoplasmic reticulum]

2638. MAR01143
   5-oxo-6-trans-LTB4 [cytosol] <-> 5-oxo-6-trans-LTB4 [endoplasmic reticulum]

2639. MAR01189
   5-oxo-(6E)-12-epi-LTB4 [cytosol] <-> 5-oxo-(6E)-12-epi-LTB4 [endoplasmic reticulum]

2640. MAR01240
   10,11-dihydro-20-trihydroxy-LTB4 [endoplasmic reticulum] -> 10,11-dihydro-20-trihydroxy-LTB4 [cytosol]

2641. MAR01252
   20-CoA-20-oxo-LTB4 [cytosol] <-> 20-CoA-20-oxo-LTB4 [endoplasmic reticulum]

2642. MAR01269
   10,11-dihydro-LTB4-CoA [cytosol] -> 10,11-dihydro-LTB4-CoA [endoplasmic reticulum]

2643. MAR01392, EC 1.14.99.1
   2 H+ [cytosol] + prostaglandin G1 [cytosol] <-> H2O [endoplasmic reticulum] + prostaglandin H1 [cytosol]
   Genes: PTGS2 or PTGS1

2644. MAR01937
   pregnenolone [cytosol] <-> pregnenolone [endoplasmic reticulum]

2645. MAR01998
   cortisol [cytosol] <-> cortisol [endoplasmic reticulum]

2646. MAR02039
   estrone [cytosol] <-> estrone [endoplasmic reticulum]

2647. MAR02066
   estrone-2,3-quinone [cytosol] <-> estrone-2,3-quinone [endoplasmic reticulum]

2648. MAR02081
   estrone-3,4-quinone [cytosol] <-> estrone-3,4-quinone [endoplasmic reticulum]

2649. MAR02092
   17beta-estradiol-3,4-quinone [cytosol] <-> 17beta-estradiol-3,4-quinone [endoplasmic reticulum]

2650. MAR02103
   17beta-estradiol-2,3-quinone [cytosol] <-> 17beta-estradiol-2,3-quinone [endoplasmic reticulum]

2651. MAR02554
   leukotriene B5 [cytosol] <-> leukotriene B5 [endoplasmic reticulum]

2652. MAR03953
   6-phospho-D-gluconate [cytosol] <-> 6-phospho-D-gluconate [endoplasmic reticulum]

2653. MAR04846
   AMP [cytosol] + ATP [endoplasmic reticulum] <-> AMP [endoplasmic reticulum] + ATP [cytosol]
   Evidence: PMID 14598172, 18406340, 9759482

2654. alpha-D-Glucose 6-phosphate ketol-isomerase
   glucose-6-phosphate [cytosol] <-> glucose-6-phosphate [endoplasmic reticulum]
   Genes: SLC37A4
   Evidence: PMID 11879177, 12062448

2655. MAR04876
   ribose-5-phosphate [cytosol] <-> ribose-5-phosphate [endoplasmic reticulum]

2656. MAR04877
   ribulose-5-phosphate [cytosol] <-> ribulose-5-phosphate [endoplasmic reticulum]
   Evidence: PMID 16756494

2657. MAR04883
   H2O [cytosol] <-> H2O [endoplasmic reticulum]
   Evidence: PMID 3888072, 4684694

2658. MAR04894
   O2 [cytosol] <-> O2 [endoplasmic reticulum]

2659. ATP:ADP phosphatransferase
   ADP [endoplasmic reticulum] + ATP [cytosol] -> ADP [cytosol] + ATP [endoplasmic reticulum]
   Genes: NME3 or NME4 or NME7 or AK9 or NME6 or NME1 or NME2
   Evidence: PMID 1459, 18406340, 8132483, 14598172

2660. MAR04913
   CoA [cytosol] <-> CoA [endoplasmic reticulum]
   Evidence: PMID 14598172

2661. MAR04917
   CO2 [cytosol] <-> CO2 [endoplasmic reticulum]
   Evidence: PMID 3888072, 911815

2662. MAR04941
   CMP [cytosol] <-> CMP [endoplasmic reticulum]
   Evidence: PMID 7325681

2663. MAR05012
   N-acetyl-D-mannosamine [endoplasmic reticulum] -> N-acetyl-D-mannosamine [extracellular]

2664. MAR05203
   apoB100 [cytosol] -> apoB100 [endoplasmic reticulum]
   Evidence: PMID 12006608

2665. MAR05205
   apoA1 [cytosol] -> apoA1 [endoplasmic reticulum]
   Evidence: PMID 12006608

2666. MAR05207
   apoC1 [cytosol] -> apoC1 [endoplasmic reticulum]
   Evidence: PMID 12006608

2667. MAR05209
   apoC2 [cytosol] -> apoC2 [endoplasmic reticulum]
   Evidence: PMID 12006608

2668. MAR05210
   apoC3 [cytosol] -> apoC3 [endoplasmic reticulum]
   Evidence: PMID 12006608

2669. MAR05211
   apoE [cytosol] -> apoE [endoplasmic reticulum]
   Evidence: PMID 12006608

2670. MAR05245
   VLDL [endoplasmic reticulum] -> VLDL [extracellular]

2671. MAR00006, EC 3.1.1.34, 3.1.1.23
   VLDL -> 10385 TAG-VLDL pool + VLDL remnant  (extracellular)
   Genes: MGLL or ABHD12 or SDC1 or ABHD6 or LPL or GPIHBP1

2672. triacylglycerol acylhydrolase, EC 3.1.1.34
   H2O + TAG-VLDL pool -> 1,2-diacylglycerol-VLDL pool + fatty acid-VLDL pool  (extracellular)
   Genes: LPL

2673. 1,2-diacyl-sn-glycerol acylhydrolase, EC 3.1.1.34
   1,2-diacylglycerol-VLDL pool + H2O -> 1-acylglycerol-VLDL pool + fatty acid-VLDL pool  (extracellular)
   Genes: LPL

2674. MAR00009
   1-acylglycerol-VLDL pool [extracellular] -> 1-acylglycerol-VLDL pool [cytosol]

2675. Triacylglycerol Transport, EC 3.1.6.2
   TAG-VLDL pool [extracellular] <-> TAG-VLDL pool [cytosol]

2676. TAG-VLDL pool transport (Cytosol to Endoplasmic reticulum)
   TAG-VLDL pool [cytosol] <-> TAG-VLDL pool [endoplasmic reticulum]

2677. MAR05241
   VLDL remnant [extracellular] -> VLDL remnant [lysosome]
   Genes: LDLR

2678. MAR05342
   H+ [cytosol] + Pi [cytosol] <-> H+ [endoplasmic reticulum] + Pi [endoplasmic reticulum]
   Genes: SLC17A7 or SLC17A3
   Evidence: PMID 8691743

2679. MAR05347
   PPi [cytosol] <-> PPi [endoplasmic reticulum]
   Evidence: PMID 3031070, 6253473

2680. MAR05354
   CDP-choline [cytosol] <-> CDP-choline [endoplasmic reticulum]

2681. MAR06386
   glucose-6-phosphate [cytosol] + Pi [endoplasmic reticulum] -> glucose-6-phosphate [endoplasmic reticulum] + Pi [cytosol]
   Genes: SLC37A4
   Evidence: PMID 12811562

2682. MAR06387
   Na+ [cytosol] + Pi [cytosol] <-> Na+ [endoplasmic reticulum] + Pi [endoplasmic reticulum]
   Evidence: PMID 17466261

2683. MAR06388
   Pi [endoplasmic reticulum] + PPi [cytosol] <-> Pi [cytosol] + PPi [endoplasmic reticulum]
   Evidence: PMID 8691743

2684. MAR06425
   alpha-tocotrienol [cytosol] <-> alpha-tocotrienol [endoplasmic reticulum]

2685. MAR06430
   13-carboxy-alpha-tocotrienol [endoplasmic reticulum] -> 13-carboxy-alpha-tocotrienol [cytosol]

2686. MAR06431
   13-carboxy-alpha-tocotrienol [cytosol] -> 13-carboxy-alpha-tocotrienol [mitochondria]

2687. MAR06445
   13-carboxy-gamma-tocotrienol [endoplasmic reticulum] -> 13-carboxy-gamma-tocotrienol [cytosol]

2688. MAR06446
   13-carboxy-gamma-tocotrienol [cytosol] -> 13-carboxy-gamma-tocotrienol [mitochondria]

2689. MAR06463
   gamma-tocopherol [cytosol] <-> gamma-tocopherol [endoplasmic reticulum]

2690. MAR06468
   13-carboxy-gamma-tocopherol [cytosol] <-> 13-carboxy-gamma-tocopherol [endoplasmic reticulum]

2691. MAR06475
   alpha-tocopherol [cytosol] <-> alpha-tocopherol [endoplasmic reticulum]

2692. MAR06480
   13-carboxy-alpha-tocopherol [endoplasmic reticulum] -> 13-carboxy-alpha-tocopherol [cytosol]

2693. MAR06481
   13-carboxy-alpha-tocopherol [cytosol] -> 13-carboxy-alpha-tocopherol [mitochondria]

2694. MAR07257
   dolichyl-phosphate [endoplasmic reticulum] -> dolichyl-phosphate [cytosol]

2695. MAR07272
   dolichyl-phosphate-D-mannose [cytosol] -> dolichyl-phosphate-D-mannose [endoplasmic reticulum]

2696. MAR07273
   G00006 [cytosol] -> G00006 [endoplasmic reticulum]

2697. MAR07766
   SAM [cytosol] <-> SAM [endoplasmic reticulum]

2698. MAR07768
   SAH [cytosol] <-> SAH [endoplasmic reticulum]

2699. MAR07772
   NAD+ [endoplasmic reticulum] -> NAD+ [cytosol]

2700. MAR07776
   NADH [cytosol] -> NADH [endoplasmic reticulum]

2701. MAR07778
   NADP+ [endoplasmic reticulum] -> NADP+ [cytosol]

2702. MAR07780
   NADPH [cytosol] -> NADPH [endoplasmic reticulum]

2703. MAR07784
   AMP [cytosol] <-> AMP [endoplasmic reticulum]

2704. MAR07789
   FADH2 [cytosol] -> FADH2 [endoplasmic reticulum]